2-Oxocarboxylic acid metabolism - Protaetiibacter larvae
KEGG pathway lyk01210
Organism: Protaetiibacter larvae (Prokaryotes > Bacteria > Actinomycetota > Protaetiibacter)
Genes are placed on KEGG's reference pathway by orthology. The organism may not use every step.
Class: Pathway map

2-Oxocarboxylic acids, also called 2-oxo acids and alpha-keto acids, are the most elementary set of metabolites that includes pyruvate (2-oxopropanoate), 2-oxobutanoate, oxaloacetate (2-oxosuccinate) and 2-oxoglutarate. This diagram illustrates the architecture of chain extension and modification reaction modules for 2-oxocarboxylic acids. The chain extension module RM001 is a tricarboxylic pathway where acetyl-CoA derived carbon is used to extend the chain length by one. The chain modification modules RM002 (including RM032) and RM033, together with a reductive amination step (RC00006 or RC00036), generate basic and branched-chain amino acids, respectively. The modification module RM030 is used in the biosynthesis of glucosinolates, a class of plant secondary metabolites, for conversion to oxime followed by addition of thio-glucose moiety. Furthermore, the chain extension from 2-oxoadipate to 2-oxosuberate is followed by coenzyme B biosynthesis in methonogenic archaea.

Valine/isoleucine biosynthesis, pyruvate => valine / 2-oxobutanoate => isoleucine (module M00019, complete in this genome):
1. Pyruvate => (S)-2-Acetolactate. (S)-2-Acetolactate + CO2 <=> 2 Pyruvate (R00226, EC 2.2.1.6). Catalysed by acetolactate synthase I/II/III large subunit: FLP23_00030; acetolactate synthase I/III small subunit: ilvN (FLP23_00025).
2. (S)-2-Acetolactate <=> 3-Hydroxy-3-methyl-2-oxobutanoic acid (R05071, EC 1.1.1.86). Catalysed by ketol-acid reductoisomerase: ilvC (FLP23_00020).
3. 3-Hydroxy-3-methyl-2-oxobutanoic acid => (R)-2,3-Dihydroxy-3-methylbutanoate. (R)-2,3-Dihydroxy-3-methylbutanoate + NADP+ <=> 3-Hydroxy-3-methyl-2-oxobutanoic acid + NADPH + H+ (R04440, EC 1.1.1.86). Catalysed by ketol-acid reductoisomerase: ilvC.
* Alternative to steps 2-3: (S)-2-Acetolactate => (R)-2,3-Dihydroxy-3-methylbutanoate. (R)-2,3-Dihydroxy-3-methylbutanoate + NADP+ <=> (S)-2-Acetolactate + NADPH + H+ (R04439, EC 1.1.1.86). Catalysed by ketol-acid reductoisomerase: ilvC.
4. (R)-2,3-Dihydroxy-3-methylbutanoate => 3-Methyl-2-oxobutanoic acid. (R)-2,3-Dihydroxy-3-methylbutanoate <=> 3-Methyl-2-oxobutanoic acid + H2O (R04441, EC 4.2.1.9). Catalysed by dihydroxy-acid dehydratase: ilvD (FLP23_00035).
5. 3-Methyl-2-oxobutanoic acid <=> L-Valine. L-Valine + 2-Oxoglutarate <=> 3-Methyl-2-oxobutanoic acid + L-Glutamate (R01214, EC 2.6.1.42). Catalysed by branched-chain amino acid aminotransferase: FLP23_12125.
6. New starting compound: 2-Oxobutanoate => (S)-2-Aceto-2-hydroxybutanoate. Pyruvate + 2-Oxobutanoate <=> (S)-2-Aceto-2-hydroxybutanoate + CO2 (R08648, EC 2.2.1.6). Catalysed by acetolactate synthase I/II/III large subunit: FLP23_00030; acetolactate synthase I/III small subunit: ilvN.
7. (S)-2-Aceto-2-hydroxybutanoate <=> (R)-3-Hydroxy-3-methyl-2-oxopentanoate (R05069, EC 1.1.1.86). Catalysed by ketol-acid reductoisomerase: ilvC.
8. (R)-3-Hydroxy-3-methyl-2-oxopentanoate => (R)-2,3-Dihydroxy-3-methylpentanoate. (R)-2,3-Dihydroxy-3-methylpentanoate + NADP+ <=> (R)-3-Hydroxy-3-methyl-2-oxopentanoate + NADPH + H+ (R05068, EC 1.1.1.86). Catalysed by ketol-acid reductoisomerase: ilvC.
9. (R)-2,3-Dihydroxy-3-methylpentanoate => (S)-3-Methyl-2-oxopentanoic acid. (R)-2,3-Dihydroxy-3-methylpentanoate <=> (S)-3-Methyl-2-oxopentanoic acid + H2O (R05070, EC 4.2.1.9). Catalysed by dihydroxy-acid dehydratase: ilvD.
10. (S)-3-Methyl-2-oxopentanoic acid <=> L-Isoleucine. L-Isoleucine + 2-Oxoglutarate <=> (S)-3-Methyl-2-oxopentanoic acid + L-Glutamate (R02199, EC 2.6.1.42). Catalysed by branched-chain amino acid aminotransferase: FLP23_12125.

Citrate cycle, first carbon oxidation, oxaloacetate => 2-oxoglutarate (module M00010, complete in this genome):
1. Oxaloacetate + Acetyl-CoA => Citrate. Citrate + CoA <=> Acetyl-CoA + H2O + Oxaloacetate (R00351, EC 2.3.3.1, 2.3.3.5). Catalysed by citrate synthase: FLP23_06130; 2-methylcitrate synthase: FLP23_10760.
2. Citrate => Isocitrate. Citrate <=> cis-Aconitate + H2O (R01325, EC 4.2.1.3). Catalysed by aconitate hydratase: acnA (FLP23_09240). Then: Isocitrate <=> cis-Aconitate + H2O (R01900, EC 4.2.1.3). Catalysed by aconitate hydratase: acnA. Alternatively: Citrate <=> Isocitrate (R01324, EC 4.2.1.3). Catalysed by aconitate hydratase: acnA.
3. Isocitrate => 2-Oxoglutarate. Isocitrate + NADP+ <=> Oxalosuccinate + NADPH + H+ (R01899, EC 1.1.1.42). Catalysed by isocitrate dehydrogenase: FLP23_04395. Then: Oxalosuccinate <=> 2-Oxoglutarate + CO2 (R00268, EC 1.1.1.42). Catalysed by isocitrate dehydrogenase: FLP23_04395. Alternatively: Isocitrate + NADP+ <=> 2-Oxoglutarate + CO2 + NADPH + H+ (R00267, EC 1.1.1.42). Catalysed by isocitrate dehydrogenase: FLP23_04395.

Ornithine biosynthesis, glutamate => ornithine (module M00028, complete in this genome):
1. L-Glutamate => N-Acetyl-L-glutamate. Acetyl-CoA + L-Glutamate <=> CoA + N-Acetyl-L-glutamate (R00259, EC 2.3.1.1). Catalysed by amino-acid N-acetyltransferase: FLP23_03690; glutamate N-acetyltransferase / amino-acid N-acetyltransferase: argJ (FLP23_07660).
2. N-Acetyl-L-glutamate => N-Acetyl-L-glutamate 5-phosphate. ATP + N-Acetyl-L-glutamate <=> ADP + N-Acetyl-L-glutamate 5-phosphate (R02649, EC 2.7.2.8). Catalysed by acetylglutamate kinase: argB (FLP23_07665).
3. N-Acetyl-L-glutamate 5-phosphate => N-Acetyl-L-glutamate 5-semialdehyde. N-Acetyl-L-glutamate 5-semialdehyde + Orthophosphate + NADP+ <=> N-Acetyl-L-glutamate 5-phosphate + NADPH + H+ (R03443, EC 1.2.1.38). Catalysed by N-acetyl-gamma-glutamyl-phosphate reductase: FLP23_07655.
4. N-Acetyl-L-glutamate 5-semialdehyde => N-Acetylornithine. N-Acetylornithine + 2-Oxoglutarate <=> N-Acetyl-L-glutamate 5-semialdehyde + L-Glutamate (R02283, EC 2.6.1.11). Catalysed by acetylornithine/N-succinyldiaminopimelate aminotransferase: FLP23_07670.
5. N-Acetylornithine => L-Ornithine. N-Acetylornithine + L-Glutamate <=> L-Ornithine + N-Acetyl-L-glutamate (R02282, EC 2.3.1.35). Catalysed by glutamate N-acetyltransferase / amino-acid N-acetyltransferase: argJ.

Leucine biosynthesis, 2-oxoisovalerate => 2-oxoisocaproate (module M00432, complete in this genome):
1. 3-Methyl-2-oxobutanoic acid + Acetyl-CoA => alpha-Isopropylmalate. alpha-Isopropylmalate + CoA <=> Acetyl-CoA + 3-Methyl-2-oxobutanoic acid + H2O (R01213, EC 2.3.3.13). Catalysed by 2-isopropylmalate synthase: leuA (FLP23_07255).
2. alpha-Isopropylmalate => (2R,3S)-3-Isopropylmalate. alpha-Isopropylmalate <=> 2-Isopropylmaleate + H2O (R03968, EC 4.2.1.33). Catalysed by 3-isopropylmalate/(R)-2-methylmalate dehydratase large subunit: leuC (FLP23_11880); 3-isopropylmalate/(R)-2-methylmalate dehydratase small subunit: leuD (FLP23_11875). Then: (2R,3S)-3-Isopropylmalate <=> 2-Isopropylmaleate + H2O (R04001, EC 4.2.1.33). Catalysed by 3-isopropylmalate/(R)-2-methylmalate dehydratase large subunit: leuC; 3-isopropylmalate/(R)-2-methylmalate dehydratase small subunit: leuD.
3. (2R,3S)-3-Isopropylmalate => 4-Methyl-2-oxopentanoate. (2R,3S)-3-Isopropylmalate + NAD+ <=> (2S)-2-Isopropyl-3-oxosuccinate + NADH + H+ (R04426, EC 1.1.1.85). Catalysed by 3-isopropylmalate dehydrogenase: FLP23_04930, FLP23_05425, FLP23_12130. Then: 4-Methyl-2-oxopentanoate + CO2 <=> (2S)-2-Isopropyl-3-oxosuccinate (R01652). Non-enzymatic.

Isoleucine biosynthesis, pyruvate => 2-oxobutanoate (module M00535, partly present):
1. Pyruvate => (R)-2-Methylmalate. Reaction R07399. No gene is listed for this step.
2. (R)-2-Methylmalate => 2-Methylmaleate. (R)-2-Methylmalate <=> 2-Methylmaleate + H2O (R03896, EC 4.2.1.35). Catalysed by 3-isopropylmalate/(R)-2-methylmalate dehydratase large subunit: leuC; 3-isopropylmalate/(R)-2-methylmalate dehydratase small subunit: leuD.
3. 2-Methylmaleate => D-erythro-3-Methylmalate. 2-Methylmaleate + H2O <=> D-erythro-3-Methylmalate (R03898, EC 4.2.1.35). Catalysed by 3-isopropylmalate/(R)-2-methylmalate dehydratase large subunit: leuC; 3-isopropylmalate/(R)-2-methylmalate dehydratase small subunit: leuD.
4. D-erythro-3-Methylmalate => 2-Oxobutanoate. 2-Oxobutanoate + CO2 + NADH + H+ <=> D-erythro-3-Methylmalate + NAD+ (R00994, EC 1.1.1.85). Catalysed by 3-isopropylmalate dehydrogenase: FLP23_04930, FLP23_05425, FLP23_12130.

Further reactions:
* L-Aspartate => 4-Phospho-L-aspartate. ATP + L-Aspartate <=> ADP + 4-Phospho-L-aspartate (R00480, EC 2.7.2.4). Catalysed by aspartate kinase: FLP23_00960.
* 4-Phospho-L-aspartate => L-Aspartate 4-semialdehyde. L-Aspartate 4-semialdehyde + Orthophosphate + NADP+ <=> 4-Phospho-L-aspartate + NADPH + H+ (R02291, EC 1.2.1.11). Catalysed by aspartate-semialdehyde dehydrogenase: FLP23_00940.
* 2-Oxoglutarate => Succinyl-CoA. 2-Oxoglutarate + CoA + NAD+ <=> Succinyl-CoA + CO2 + NADH + H+ (R08549, EC 1.2.1.105). Catalysed by dihydrolipoyl dehydrogenase: lpdA (FLP23_09340); multifunctional 2-oxoglutarate metabolism enzyme: FLP23_10665.
* 2-Oxoadipate => Glutaryl-CoA. 2-Oxoadipate + CoA + NAD+ <=> Glutaryl-CoA + CO2 + NADH + H+ (R01933, EC 1.2.1.-). Catalysed by dihydrolipoyl dehydrogenase: lpdA.
* 2-Oxoadipate <=> L-2-Aminoadipate. L-2-Aminoadipate + 2-Oxoglutarate <=> 2-Oxoadipate + L-Glutamate (R01939, EC 2.6.1.39). Catalysed by 2-aminoadipate transaminase: FLP23_02795.
* Pyruvate => Acetyl-CoA. Pyruvate + CoA + NAD+ <=> Acetyl-CoA + CO2 + NADH + H+ (R00209, EC 1.2.1.104). Catalysed by pyruvate dehydrogenase E1 component: aceE (FLP23_09470); dihydrolipoyl dehydrogenase: lpdA; pyruvate dehydrogenase E2 component (dihydrolipoyllysine-residue acetyltransferase): sucB (FLP23_09345).
* 3-Methyl-2-oxobutanoic acid => 2-Methylpropanoyl-CoA. 3-Methyl-2-oxobutanoic acid + CoA + NAD+ <=> 2-Methylpropanoyl-CoA + CO2 + NADH + H+ (R01210, EC 1.2.1.25). Catalysed by 2-oxoisovalerate dehydrogenase E1 component subunit alpha: FLP23_02700; 2-oxoisovalerate dehydrogenase E1 component subunit beta: FLP23_02695; dihydrolipoyl dehydrogenase: lpdA; 2-oxoisovalerate dehydrogenase E2 component (dihydrolipoyl transacylase): FLP23_02690.
* 2-Oxobutanoate <=> (S)-2-Aminobutanoate. (S)-2-Aminobutanoate + 2-Oxoglutarate <=> 2-Oxobutanoate + L-Glutamate (R10991, EC 2.6.1.42). Catalysed by branched-chain amino acid aminotransferase: FLP23_12125.
* (S)-3-Methyl-2-oxopentanoic acid => (S)-2-Methylbutanoyl-CoA. (S)-3-Methyl-2-oxopentanoic acid + CoA + NAD+ <=> (S)-2-Methylbutanoyl-CoA + CO2 + NADH + H+ (R03171, EC 1.2.1.25). Catalysed by 2-oxoisovalerate dehydrogenase E1 component subunit alpha: FLP23_02700; 2-oxoisovalerate dehydrogenase E1 component subunit beta: FLP23_02695; dihydrolipoyl dehydrogenase: lpdA; 2-oxoisovalerate dehydrogenase E2 component (dihydrolipoyl transacylase): FLP23_02690.
* alpha-Isopropylmalate => (2R,3S)-3-Isopropylmalate. (2R,3S)-3-Isopropylmalate <=> alpha-Isopropylmalate (R10170, EC 4.2.1.33). Catalysed by 3-isopropylmalate/(R)-2-methylmalate dehydratase large subunit: leuC; 3-isopropylmalate/(R)-2-methylmalate dehydratase small subunit: leuD.
* (2R,3S)-3-Isopropylmalate => 4-Methyl-2-oxopentanoate. (2R,3S)-3-Isopropylmalate + NAD+ <=> 4-Methyl-2-oxopentanoate + CO2 + NADH + H+ (R10052, EC 1.1.1.85). Catalysed by 3-isopropylmalate dehydrogenase: FLP23_04930, FLP23_05425, FLP23_12130.
* 4-Methyl-2-oxopentanoate <=> L-Leucine. L-Leucine + 2-Oxoglutarate <=> 4-Methyl-2-oxopentanoate + L-Glutamate (R01090, EC 2.6.1.42). Catalysed by branched-chain amino acid aminotransferase: FLP23_12125.
* 4-Methyl-2-oxopentanoate => 3-Methylbutanoyl-CoA. 4-Methyl-2-oxopentanoate + CoA + NAD+ <=> 3-Methylbutanoyl-CoA + CO2 + NADH + H+ (R01651, EC 1.2.1.25). Catalysed by 2-oxoisovalerate dehydrogenase E1 component subunit alpha: FLP23_02700; 2-oxoisovalerate dehydrogenase E1 component subunit beta: FLP23_02695; dihydrolipoyl dehydrogenase: lpdA; 2-oxoisovalerate dehydrogenase E2 component (dihydrolipoyl transacylase): FLP23_02690.
* L-Alanine <=> Pyruvate. L-Alanine + Glyoxylate <=> Pyruvate + Glycine (R00369, EC 2.6.1.-). Catalysed by 2-aminoadipate transaminase: FLP23_02795.
* 2-(2'-Methylthio)ethylmalic acid <=> 3-(2'-Methylthio)ethylmalic acid (R08620, EC 4.2.1.170). Catalysed by 3-isopropylmalate/(R)-2-methylmalate dehydratase large subunit: leuC.
* Links 2-Oxo-5-methylthiopentanoic acid and Homomethionine. 2-Oxo-5-methylthiopentanoic acid + L-Amino acid <=> Homomethionine + 2-Oxo acid (R08622, EC 2.6.1.-). Catalysed by branched-chain amino acid aminotransferase: FLP23_12125.
* 2-(3'-Methylthio)propylmalic acid <=> 3-(3'-Methylthio)propylmalic acid (R08624, EC 4.2.1.170). Catalysed by 3-isopropylmalate/(R)-2-methylmalate dehydratase large subunit: leuC.
* Links 2-Oxo-6-methylthiohexanoic acid and Dihomomethionine. 2-Oxo-6-methylthiohexanoic acid + L-Amino acid <=> Dihomomethionine + 2-Oxo acid (R08626, EC 2.6.1.-). Catalysed by branched-chain amino acid aminotransferase: FLP23_12125.
* 2-(4'-Methylthio)butylmalic acid <=> 3-(4'-Methylthio)butylmalic acid (R08628, EC 4.2.1.170). Catalysed by 3-isopropylmalate/(R)-2-methylmalate dehydratase large subunit: leuC.
* 2-(5'-Methylthio)pentylmalic acid <=> 3-(5'-Methylthio)pentylmalic acid (R08634, EC 4.2.1.170). Catalysed by 3-isopropylmalate/(R)-2-methylmalate dehydratase large subunit: leuC.
* 2-(6'-Methylthio)hexylmalic acid <=> 3-(6'-Methylthio)hexylmalic acid (R08641, EC 4.2.1.170). Catalysed by 3-isopropylmalate/(R)-2-methylmalate dehydratase large subunit: leuC.
* 2-(7'-Methylthio)heptylmalic acid <=> 3-(7'-Methylthio)heptylmalic acid (R08645, EC 4.2.1.170). Catalysed by 3-isopropylmalate/(R)-2-methylmalate dehydratase large subunit: leuC.

Modules complete in this genome:
* Valine/isoleucine biosynthesis, pyruvate => valine / 2-oxobutanoate => isoleucine (M00019)
* Ornithine biosynthesis, glutamate => ornithine (M00028)
* Citrate cycle, first carbon oxidation, oxaloacetate => 2-oxoglutarate (M00010)
* Citrate cycle, second carbon oxidation, 2-oxoglutarate => oxaloacetate (M00011)
* Leucine biosynthesis, 2-oxoisovalerate => 2-oxoisocaproate (M00432)
* Pyruvate oxidation, pyruvate => acetyl-CoA (M00307)
